# De Novo Triacylglycerol Biosynthesis TG(10:0/i-16:0/i-18:0) (SMP0032201, PW033100)

Organism: Homo sapiens
Category: Metabolic

## Description
A triglyceride (TG, triacylglycerol, TAG, or triacylglyceride) is an ester derived from glycerol and three fatty acids. Triglycerides are the main constituents of body fat in humans and other animals, as well as vegetable fat. They are also present in the blood to enable the bidirectional transference of adipose fat and blood glucose from the liver, and are a major component of human skin oils. (Wikipedia) De novo biosynthesis of triglycerides is also known as the phosphatidic acid pathway, and it is mainly associated with the liver and adipose tissue. All membrane-localized enzymes are coloured dark green in the image. First, dihydroxyacetone phosphate (or glycerone phosphate) from glycolysis is used by the cytosolic enzyme glycerol-3-phosphate dehydrogenase [NAD(+)] to synthesize sn-glycerol 3-phosphate. Second, the mitochondrial outer membrane enzyme glycerol-3-phosphate acyltransferase esterifies an acyl-group to the sn-1 position of sn-glycerol 3-phosphate to form 1-acyl-sn-glycerol 3-phosphate (lysophosphatidic acid or LPA). The next three steps are localized to the endoplasmic reticulum membrane. The enzyme 1-acyl-sn-glycerol-3-phosphate acyltransferase converts LPA into phosphatidic acid (1,2-diacyl-sn-glycerol 3-phosphate) by esterifying an acyl-group to the sn-2 position of the glycerol backbone. Next, magnesium-dependent phosphatidate phosphatase catalyzes the conversion of phosphatidic acid into diacylglycerol. Last, the enzyme diacylglycerol O-acyltransferase synthesizes triacylglycerol from diacylglycerol and a fatty acyl-CoA.

## Reactions and transport
1. NADH + Dihydroxyacetone phosphate + Hydrogen Ion => NAD + Glycerol 3-phosphate; enzyme: Glycerol-3-phosphate dehydrogenase [NAD(+)], cytoplasmic (GPD1)
2. Decanoyl-CoA + Glycerol 3-phosphate => Coenzyme A + LPA(10:0/0:0); enzyme: Glycerol-3-phosphate acyltransferase 1, mitochondrial (GPAM)
3. Isohexadecanoyl-CoA + LPA(10:0/0:0) => Coenzyme A + PA(10:0/i-16:0); enzyme: 1-acyl-sn-glycerol-3-phosphate acyltransferase alpha (AGPAT1)
4. Water + PA(10:0/i-16:0) => DG(10:0/i-16:0/0:0) + Phosphate; enzyme: Phosphatidate phosphatase LPIN1 (LPIN1)
5. DG(10:0/i-16:0/0:0) + Isooctadecanoyl-CoA => Coenzyme A + TG(10:0/i-16:0/i-18:0); enzyme: Diacylglycerol O-acyltransferase 1 (DGAT1)

## Linked pathways
Glycolysis via Dihydroxyacetone phosphate

## Proteins
Glycerol-3-phosphate acyltransferase 1, mitochondrial (GPAM, Q9HCL2); Glycerol-3-phosphate dehydrogenase [NAD(+)], cytoplasmic (GPD1, P21695); 1-acyl-sn-glycerol-3-phosphate acyltransferase alpha (AGPAT1, Q99943); Diacylglycerol O-acyltransferase 1 (DGAT1, O75907); Phosphatidate phosphatase LPIN1 (LPIN1, Q14693)

## Metabolites
Coenzyme A; DG(10:0/i-16:0/0:0); Decanoyl-CoA; Dihydroxyacetone phosphate; Glycerol 3-phosphate; Hydrogen Ion; Isohexadecanoyl-CoA; Isooctadecanoyl-CoA; LPA(10:0/0:0); NAD; NADH; PA(10:0/i-16:0); Phosphate; TG(10:0/i-16:0/i-18:0); Water

## References
PMID 18238778, PMID 21873652, PMID 16214399, PMID 8944226, PMID 24549054, PMID 7772607, PMID 14702039, PMID 17974005